# Phosphatidylethanolamine Biosynthesis PE(22:5(4Z,7Z,10Z,13Z,16Z)/20:2(11Z,14Z)) (SMP0150825, PW152494)

Organism: Bos taurus
Category: Metabolite Pathway / Metabolic
Propagated by homology from SMP0015765

## Reactions among these elements
1. Ethanolamine + Adenosine triphosphate => O-Phosphoethanolamine + Adenosine diphosphate + Hydrogen Ion; catalysed by Choline/ethanolamine kinase
2. Cytidine triphosphate + O-Phosphoethanolamine => Pyrophosphate + CDP-ethanolamine; catalysed by Ethanolamine-phosphate cytidylyltransferase (PCYT2)
3. CDP-ethanolamine + DG(22:5(4Z,7Z,10Z,13Z,16Z)/20:2(11Z,14Z)/0:0) => Cytidine monophosphate + PE(22:5(4Z,7Z,10Z,13Z,16Z)/20:2(11Z,14Z)); catalysed by Choline/ethanolaminephosphotransferase
4. PC(22:5(4Z,7Z,10Z,13Z,16Z)/20:2(11Z,14Z)) + L-Serine => Choline + PS(22:5(4Z,7Z,10Z,13Z,16Z)/20:2(11Z,14Z)); catalysed by Phosphatidylserine synthase
5. PS(22:5(4Z,7Z,10Z,13Z,16Z)/20:2(11Z,14Z)) => PE(22:5(4Z,7Z,10Z,13Z,16Z)/20:2(11Z,14Z)) + Carbon dioxide; catalysed by Phosphatidylserine decarboxylase

## Proteins
Ethanolamine-phosphate cytidylyltransferase (PCYT2, Q5EA75)

## Metabolites
Adenosine diphosphate; Adenosine triphosphate; Carbon dioxide; CDP-ethanolamine; Choline; Cytidine monophosphate; Cytidine triphosphate; DG(22:5(4Z,7Z,10Z,13Z,16Z)/20:2(11Z,14Z)/0:0); Ethanolamine; Hydrogen Ion; L-Serine; O-Phosphoethanolamine; PC(22:5(4Z,7Z,10Z,13Z,16Z)/20:2(11Z,14Z)); PE(22:5(4Z,7Z,10Z,13Z,16Z)/20:2(11Z,14Z)); Phosphatidylcholine; PS(22:5(4Z,7Z,10Z,13Z,16Z)/20:2(11Z,14Z)); Pyrophosphate

## Description
Phosphatidylethanolamines (PE) are a class of phospholipids that incorporate a phosphoric acid headgroup into a diacylglycerol backbone. They are the second most abundant phospholipid in eukaryotic cell membranes, and contrary to phosphatidylcholine, it is concentrated with phosphatidylserine in the cell membrane's inner leaflet. In Homo sapiens, there exist two phosphatidylethanolamine biosynthesis pathways. In the visualization, all enzymes that are dark green in colour are membrane-localized. The first pathway synthesizes phosphatidylethanolamine from ethanolamine via the Kennedy pathway. First, the cytosol-localized enzyme choline/ethanolamine kinase catalyzes the conversion of choline into phosphocholine. Second, choline-phosphate cytidylyltransferase, localized to the endoplasmic reticulum membrane, catalyzes the conversion of phosphocholine to CDP-choline. Last, choline/ethanolaminephosphotransferase catalyzes phosphatidylcholine biosynthesis from CDP-choline. It requires either magnesium or manganese ions as cofactors. Phosphatidylethanolamine is also synthesized from phosphatidylserine at the mitochondrial inner membrane by phosphatidylserine decarboxylase. Phosphatidylserine, itself, is synthesized using a base-exchange reaction with phosphatidylcholine. This reaction is catalyzed by phosphatidylserine synthase which is located in the endoplasmic reticulum membrane.

## References
PMID 19393038, PMID 16305752, PMID 6859873